One subsystem of P1_C10 (Mvgnu/glyclact), a genome-scale metabolic model of an organism or community that the file does not name: 18 reactions and 22 genes.
The model file names no subsystems; reactions are grouped by the subsystem or pathway that their identifiers have in BiGG, VMH, KEGG or MetaCyc, so a group may be only a fragment of its pathway.

- (R)-2,3-Dihydroxy-3-methylbutanoate → 3-Methyl-2-oxobutanoate + H2O in the cytosol. Dihydroxy-acid dehydratase (2,3-dihydroxy-3-methylbutanoate) (EC 4.2.1.9), encoded by NLLLEJLF_04527.
- 3-Methyl-2-oxobutanoate + Acetyl-CoA + H2O → 3-Carboxy-3-hydroxy-4-methylpentanoate + CoA + H+ in the cytosol. 2-isopropylmalate synthase (EC 2.3.3.13), encoded by NLLLEJLF_02114.
- 2-Isopropylmaleate + H2O ⇌ 3-Carboxy-3-hydroxy-4-methylpentanoate in the cytosol. 2-isopropylmalate hydratase (EC 4.2.1.33), encoded by NLLLEJLF_02116 or (NLLLEJLF_02116 and NLLLEJLF_02117).
- 2-Oxoglutarate + L-Valine ⇌ 3-Methyl-2-oxobutanoate + L-Glutamate in the cytosol. Valine transaminase (EC 2.6.1.42, 2.6.1.6), encoded by NLLLEJLF_04526.
- 3-Methyl-2-oxobutanoate + L-Alanine ⇌ Pyruvate + L-Valine in the cytosol. Valine-pyruvate aminotransferase (EC 2.6.1.66), encoded by NLLLEJLF_02261 or NLLLEJLF_02684.
- 2-Oxobutanoate + H+ + Pyruvate → (S)-2-Aceto-2-hydroxybutanoate + CO2 in the cytosol. 2-aceto-2-hydroxybutanoate synthase (EC 2.2.1.6), encoded by (NLLLEJLF_02110 and NLLLEJLF_02111) or (NLLLEJLF_02812 and NLLLEJLF_02813) or (NLLLEJLF_04524 and NLLLEJLF_04525).
- (S)-2-Aceto-2-hydroxybutanoate + H+ + NADPH ⇌ (R)-2,3-Dihydroxy-3-methylpentanoate + NADP+ in the cytosol. Ketol-acid reductoisomerase (2-Acetolactate) (EC 1.1.1.86), encoded by NLLLEJLF_04531.
- (R)-2,3-Dihydroxy-3-methylpentanoate → (S)-3-Methyl-2-oxopentanoate + H2O in the cytosol. Dihydroxy-acid dehydratase (2,3-dihydroxy-3-methylpentanoate) (EC 4.2.1.9), encoded by NLLLEJLF_04527.
- 2-Oxoglutarate + L-Isoleucine ⇌ (S)-3-Methyl-2-oxopentanoate + L-Glutamate in the cytosol. Isoleucine transaminase (EC 2.6.1.42), encoded by NLLLEJLF_04526.
- 4-Methyl-2-oxopentanoate + L-Glutamate → 2-Oxoglutarate + L-Leucine in the cytosol. Leucine transaminase (irreversible) (EC 2.6.1.42, 2.6.1.6, 2.6.1.67), encoded by NLLLEJLF_04094 or NLLLEJLF_04526.
- H+ + 2 Pyruvate → (S)-2-Acetolactate + CO2 in the cytosol. Acetolactate synthase (EC 2.2.1.6), encoded by NLLLEJLF_04524 or (NLLLEJLF_02110 and NLLLEJLF_02111) or (NLLLEJLF_02812 and NLLLEJLF_02813) or (NLLLEJLF_04524 and NLLLEJLF_04525).
- (R)-2,3-Dihydroxy-3-methylbutanoate + NADP+ ⇌ (S)-2-Acetolactate + H+ + NADPH in the cytosol. Ketol-acid reductoisomerase (2,3-dihydroxy-3-methylbutanoate) (EC 1.1.1.383, 1.1.1.86), encoded by NLLLEJLF_04531.
- 3-Carboxy-2-hydroxy-4-methylpentanoate + NAD+ → 3-Carboxy-4-methyl-2-oxopentanoate + H+ + NADH in the cytosol. 3-isopropylmalate dehydrogenase (EC 1.1.1.85), encoded by NLLLEJLF_00293 or NLLLEJLF_02115.
- 3-Carboxy-4-methyl-2-oxopentanoate + H+ → 4-Methyl-2-oxopentanoate + CO2 in the cytosol. 2-Oxo-4-methyl-3-carboxypentanoate decarboxylation (EC 1.1.1.85), encoded by NLLLEJLF_02115 (can also be spontaneous).
- 3-Carboxy-2-hydroxy-4-methylpentanoate ⇌ 2-Isopropylmaleate + H2O in the cytosol. 3-isopropylmalate dehydratase (EC 4.2.1.33), encoded by NLLLEJLF_02116 or (NLLLEJLF_02116 and NLLLEJLF_02117).
- 2-Methyl-3-oxopropanoate + CoA + NAD+ → CO2 + NADH + Propanoyl-CoA in the cytosol. Methylmalonate semialdehyde dehydrogenase (EC 1.2.1.27), no gene assigned.
- L-Threonine → 2-Oxobutanoate + Ammonium in the cytosol. L-threonine deaminase (EC 4.3.1.19), encoded by NLLLEJLF_00278 or NLLLEJLF_00796 or NLLLEJLF_03341 or NLLLEJLF_03554 or NLLLEJLF_04528.
- 2-Oxobutanoate + Hydroxy ethyl Thiamin diphosphate → (S)-2-Aceto-2-hydroxybutanoate + Thiamine diphosphate in the cytosol. Isoleucine biosynthesi step i, encoded by NLLLEJLF_04524 or (NLLLEJLF_02110 and NLLLEJLF_02111) or (NLLLEJLF_02812 and NLLLEJLF_02813).

Subsystem: Valine, leucine, and isoleucine metabolism